iECED1_1282 (pascalaldo/bigg_models_data): genome-scale metabolic model of an organism or community that the file does not name
File iECED1_1282.xml in the GitHub repository pascalaldo/bigg_models_data.

The model has 2708 reactions, 2321 metabolites and 1281 genes. Metabolites by compartment: cytosol 1077, extracellular space 769, periplasm 475.

Subsystems (reactions, genes):
- Exchange and demand reactions: 343, 0
- Transport, Inner Membrane: 321, 214
- Transport, Outer Membrane Porin: 271, 6
- Glycerophospholipid Metabolism: 246, 24
- Cofactor and Prosthetic Group Biosynthesis: 228, 180
- Alternate Carbon Metabolism: 176, 149
- Nucleotide Salvage Pathway: 141, 77
- Cell Envelope Biosynthesis: 132, 49
- Inorganic Ion Transport and Metabolism: 118, 78
- Lipopolysaccharide Biosynthesis / Recycling: 56, 43
- Exchange: 53, 4
- Membrane Lipid Metabolism: 52, 15
- Oxidative Phosphorylation: 47, 87
- Transport, Outer Membrane: 46, 23
- Arginine and Proline Metabolism: 41, 39
- Murein Recycling: 37, 28
- Purine and Pyrimidine Biosynthesis: 26, 22
- Reactions with no subsystem: 24, 29
- Unassigned: 24, 30
- Tyrosine, Tryptophan, and Phenylalanine Metabolism: 23, 24
- tRNA Charging: 22, 23
- Glycolysis/Gluconeogenesis: 21, 29
- Transport: 20, 14
- Threonine and Lysine Metabolism: 19, 19
- Transport Outer Membrane Porin: 18, 3
- Valine, Leucine, and Isoleucine Metabolism: 16, 15
- Murein Biosynthesis: 15, 10
- Citric Acid Cycle: 14, 20
- Cysteine Metabolism: 14, 25
- Methionine Metabolism: 14, 13
- Glycine and Serine Metabolism: 14, 14
- Pentose Phosphate Pathway: 12, 13
- Pyruvate Metabolism: 11, 28
- Alanine and Aspartate Metabolism: 10, 13
- Histidine Metabolism: 10, 9
- Methylglyoxal Metabolism: 9, 8
- Nitrogen Metabolism: 9, 14
- Folate Metabolism: 9, 10
- Anaplerotic Reactions: 8, 10
- Glutamate Metabolism: 6, 8
- Transport Inner Membrane: 6, 3
- Inner Membrane: 5, 1
- Glyoxylate Metabolism: 4, 4
- Lysine Metabolism: 3, 3
- Alternate Carbon source: 3, 5
- iron metabolism: 2, 2
- penicillin breakdown: 2, 3
- Lipopolysaccharide Biosynthesis Recycling: 2, 6
- Alternate Carbon metabolism: 1, 1
- Histidine metabolism: 1, 0
- Transport Outer Membrane: 1, 4
- Translation: 1, 1
- Tranpsort, Inner Membrane: 1, 1
- Tryptophan metabolism: 1, 1
- Benzoate degradation: 1, 1
- purine metabolism: 1, 1
- siderophore biosynthesis: 1, 1
- Aromatic Acid Breakdown: 1, 3

Biomass reaction E. coli biomass objective function (iJO1366) - WT - with 53.95 GAM estimate: 3e-06 lipoate (protein bound) [cytosol] + 7e-06 Molybdate [cytosol] + 0.000248 [4Fe-4S] iron-sulfur cluster [cytosol] + 0.000658 Mn2+ [cytosol] + 0.001961 Phosphatidylglycerol (dioctadec-11-enoyl, n-C18:1) [periplasm] + 0.001787 Nicotinamide adenine dinucleotide [cytosol] + 0.055234 L-Tryptophan [cytosol] + 0.008151 core oligosaccharide lipid A [extracellular space] + 0.024805 dTTP [cytosol] + 0.000223 2-Demethylmenaquinol 8 [cytosol] + 0.333448 L-Lysine [cytosol] + 0.024805 dATP [cytosol] + 0.03327 Putrescine [cytosol] + 0.000168 Coenzyme A [cytosol] + 0.001345 two linked disacharide tripeptide murein units (uncrosslinked, middle of chain) [periplasm] + 0.149336 L-Methionine [cytosol] + 0.437778 L-Leucine [cytosol] + 0.000223 chorismate [cytosol] + 0.282306 L-Isoleucine [cytosol] + 0.007428 Fe3+ [cytosol] + 0.28742 L-Arginine [cytosol] + 0.025612 dCTP [cytosol] + 0.000324 Zinc [cytosol] + 0.000223 5-Methyltetrahydrofolate [cytosol] + 0.499149 L-Alanine [cytosol] + 0.000223 5,10-Methylenetetrahydrofolate [cytosol] + 0.000279 Acetyl-CoA [cytosol] + 0.000223 Flavin adenine dinucleotide oxidized [cytosol] + 0.006744 Spermidine [cytosol] + 0.004952 Calcium [cytosol] + 0.214798 L-Proline [cytosol] + 0.000674 Cu2+ [cytosol] + 0.031798 phosphatidylethanolamine (dihexadecanoyl, n-C16:0) [periplasm] + 0.092056 L-Histidine [cytosol] + 0.004892 Phosphatidylglycerol (dihexadecanoyl, n-C16:0) [periplasm] + 0.595297 Glycine [cytosol] + 0.234232 L-Asparagine [cytosol] + 0.000307 nickel [cytosol] + 0.005448 two disacharide linked murein units, tetrapeptide corsslinked tetrapeptide (A2pm->D-ala) (middle of chain) [periplasm] + 0.000112 Nicotinamide adenine dinucleotide phosphate [cytosol] + 7e-06 molybdopterin guanine dinucleotide [cytosol] + 0.000116 bis-molybdopterin guanine dinucleotide [cytosol] + 0.00118 cardiolipin (tetraoctadec-11-enoyl, n-C18:1) [periplasm] + 0.000673 three disacharide linked murein units (tetrapeptide crosslinked tetrapeptide (A2pm->D-ala) & tetrapeptide corsslinked tetrapeptide (A2pm->D-ala)) (middle of chain) [periplasm] + 0.002944 cardiolipin (tetrahexadecanoyl, n-C16:0) [periplasm] + 0.025612 dGTP [cytosol] + 0.004952 Chloride [cytosol] + 0.000223 5,6,7,8-Tetrahydrofolate [cytosol] + 0.009618 phosphatidylethanolamine (dihexadec-9enoyl, n-C16:1) [cytosol] + 0.234232 L-Aspartate [cytosol] + 0.002288 Phosphatidylglycerol (dioctadec-11-enoyl, n-C18:1) [cytosol] + 0.088988 L-Cysteine [cytosol] + 0.255712 L-Glutamate [cytosol] + 0.000223 Siroheme [cytosol] + 3.1e-05 Malonyl-CoA [cytosol] + 54.12 ATP [cytosol] + 0.18569 potassium [cytosol] + 0.209684 L-Serine [cytosol] + 0.000605 two disacharide linked murein units, tripeptide crosslinked tetrapeptide (A2pm->D-ala) (middle of chain) [periplasm] + 0.000223 Reduced glutathione [cytosol] + 0.180021 L-Phenylalanine [cytosol] + 0.000223 Riboflavin [cytosol] + 2.5e-05 [2Fe-2S] iron-sulfur cluster [cytosol] + 0.00229 cardiolipin (tetrahexadec-9-enoyl, n-C16:1) [periplasm] + 0.004439 Phosphatidylglycerol (dihexadec-9-enoyl, n-C16:1) [cytosol] + 0.000223 Enterochelin [cytosol] + 2e-06 Biotin [cytosol] + 4.5e-05 Nicotinamide adenine dinucleotide - reduced [cytosol] + 0.005381 two linked disacharide tetrapeptide murein units (uncrosslinked, middle of chain) [periplasm] + 0.008253 magnesium [cytosol] + 0.129799 CTP [cytosol] + 0.209121 GTP [cytosol] + 0.004126 Sulfate [cytosol] + 0.012747 phosphatidylethanolamine (dioctadec-11-enoyl, n-C18:1) [periplasm] + 0.003805 Phosphatidylglycerol (dihexadec-9-enoyl, n-C16:1) [periplasm] + 0.012366 phosphatidylethanolamine (dihexadecanoyl, n-C16:0) [cytosol] + 0.005707 Phosphatidylglycerol (dihexadecanoyl, n-C16:0) [cytosol] + 0.000223 S-Adenosyl-L-methionine [cytosol] + 0.133993 L-Tyrosine [cytosol] + 0.012379 Ammonium [cytosol] + 0.000223 Ubiquinol-8 [cytosol] + 7e-06 molybdopterin cytosine dinucleotide [cytosol] + 0.000223 Pyridoxal 5'-phosphate [cytosol] + 0.000223 10-Formyltetrahydrofolate [cytosol] + 0.000223 Menaquinol 8 [cytosol] + 0.246506 L-Threonine [cytosol] + 0.000223 Heme O [cytosol] + 0.000223 Protoheme [cytosol] + 0.255712 L-Glutamine [cytosol] + 0.154187 Glycogen [cytosol] + 0.000335 Nicotinamide adenine dinucleotide phosphate - reduced [cytosol] + 0.024732 phosphatidylethanolamine (dihexadec-9enoyl, n-C16:1) [periplasm] + 0.411184 L-Valine [cytosol] + 0.000223 Adenosylcobalamin [cytosol] + 0.006388 Fe2+ [cytosol] + 48.7529 H2O [cytosol] + 5.5e-05 Undecaprenyl diphosphate [cytosol] + 0.004957 phosphatidylethanolamine (dioctadec-11-enoyl, n-C18:1) [cytosol] + 0.140101 UTP [cytosol] + 0.000223 Thiamine diphosphate [cytosol] + 9.8e-05 Succinyl-CoA [cytosol] + 2.4e-05 Co2+ [cytosol] => 0.749831 Diphosphate [cytosol] + 53.95 ADP [cytosol] + 53.95 H+ [cytosol] + 53.9459 Phosphate [cytosol]

Biomass reaction E. coli biomass objective function (iJO1366) - core - with 53.95 GAM estimate: 7e-06 Molybdate [cytosol] + 0.00026 [4Fe-4S] iron-sulfur cluster [cytosol] + 0.000691 Mn2+ [cytosol] + 0.001831 Nicotinamide adenine dinucleotide [cytosol] + 0.056843 L-Tryptophan [cytosol] + 0.026166 dTTP [cytosol] + 0.343161 L-Lysine [cytosol] + 0.026166 dATP [cytosol] + 0.000576 Coenzyme A [cytosol] + 0.153686 L-Methionine [cytosol] + 0.450531 L-Leucine [cytosol] + 0.290529 L-Isoleucine [cytosol] + 0.007808 Fe3+ [cytosol] + 0.295792 L-Arginine [cytosol] + 0.027017 dCTP [cytosol] + 0.000341 Zinc [cytosol] + 0.000223 Thiamine diphosphate [cytosol] + 0.513689 L-Alanine [cytosol] + 0.000223 5,10-Methylenetetrahydrofolate [cytosol] + 0.000223 Flavin adenine dinucleotide oxidized [cytosol] + 0.000223 2-Octaprenyl-6-hydroxyphenol [cytosol] + 0.000709 Cu2+ [cytosol] + 0.045946 phosphatidylethanolamine (dihexadecanoyl, n-C16:0) [periplasm] + 0.094738 L-Histidine [cytosol] + 0.612638 Glycine [cytosol] + 0.241055 L-Asparagine [cytosol] + 0.000323 nickel [cytosol] + 0.000122 bis-molybdopterin guanine dinucleotide [cytosol] + 0.017868 phosphatidylethanolamine (dihexadecanoyl, n-C16:0) [cytosol] + 0.027017 dGTP [cytosol] + 0.005205 Chloride [cytosol] + 0.054154 phosphatidylethanolamine (dihexadec-9enoyl, n-C16:1) [cytosol] + 0.09158 L-Cysteine [cytosol] + 0.26316 L-Glutamate [cytosol] + 0.000223 Siroheme [cytosol] + 0.000223 5,6,7,8-Tetrahydrofolate [cytosol] + 54.1248 ATP [cytosol] + 0.195193 potassium [cytosol] + 0.215792 L-Serine [cytosol] + 0.241055 L-Aspartate [cytosol] + 0.185265 L-Phenylalanine [cytosol] + 0.005205 Calcium [cytosol] + 0.000223 Riboflavin [cytosol] + 2.6e-05 [2Fe-2S] iron-sulfur cluster [cytosol] + 0.000223 S-Adenosyl-L-methionine [cytosol] + 0.02106 phosphatidylethanolamine (dihexadec-9enoyl, n-C16:1) [periplasm] + 0.221055 L-Proline [cytosol] + 0.008675 magnesium [cytosol] + 0.133508 CTP [cytosol] + 0.215096 GTP [cytosol] + 0.004338 Sulfate [cytosol] + 0.000447 Nicotinamide adenine dinucleotide phosphate [cytosol] + 0.144104 UTP [cytosol] + 0.013013 Ammonium [cytosol] + 0.000223 Pyridoxal 5'-phosphate [cytosol] + 0.000223 10-Formyltetrahydrofolate [cytosol] + 0.253687 L-Threonine [cytosol] + 0.013894 two disacharide linked murein units, pentapeptide crosslinked tetrapeptide (A2pm->D-ala) (middle of chain) [periplasm] + 0.000223 Protoheme [cytosol] + 0.26316 L-Glutamine [cytosol] + 2e-06 Biotin [cytosol] + 0.006715 Fe2+ [cytosol] + 48.6015 H2O [cytosol] + 5.5e-05 Undecaprenyl diphosphate [cytosol] + 0.137896 L-Tyrosine [cytosol] + 0.019456 KDO(2)-lipid IV(A) [extracellular space] + 0.423162 L-Valine [cytosol] + 2.5e-05 Co2+ [cytosol] => 53.9457 Phosphate [cytosol] + 53.95 ADP [cytosol] + 0.773903 Diphosphate [cytosol] + 53.95 H+ [cytosol]